Starch and sucrose metabolism in Bacillus cereus HuB1 1
Subsystem of AGORA2 Bacillus cereus HuB1 1, a genome-scale metabolic model of Bacillus cereus HuB1 1, version 2.01. It holds 24 reactions and 24 genes.

1. Alpha-Amylase, Extracellular (Strch1 -> Strch2)
   8 H2O + starch, structure 1 (1,6-{7[1,4-Glc], 4[1,4-Glc]}) => 8 D-glucose + starch, structure 2 (1,6-{2[1,4-Glc], [1,4-Glc]})  (extracellular space)

2. Oligo-1, 6-Glucosidase (Strch2 ->Strch3), Extracellular
   H2O + starch, structure 2 (1,6-{2[1,4-Glc], [1,4-Glc]}) => D-glucose + Maltose  (extracellular space)

3. Alpha-Amylase, Extracellular (Glygn2 -> Glygn4)
   glycogen, structure 2 (glycogenin-1,6-{7[1,4-Glc], 4[1,4-Glc]}) + 8 H2O => 8 D-glucose + glycogen, structure 4 (glycogenin-1,6-{2[1,4-Glc], [1,4-Glc]})  (extracellular space)

4. Oligo-1, 6-Glucosidase (Glygn4 -> Glygn5), Extracellular
   glycogen, structure 4 (glycogenin-1,6-{2[1,4-Glc], [1,4-Glc]}) + H2O => D-glucose + glycogen, structure 5 (glycogenin-2[1,4-Glc])  (extracellular space)

5. Glucoamylase, Extracellular (Glygn5 -> Malt)
   glycogen, structure 5 (glycogenin-2[1,4-Glc]) + H2O => Tyr-194 of apo-glycogenin protein (primer for glycogen synthesis) + Maltose  (extracellular space)

6. 1,4-beta-D-Glucan glucohydrolase, EC 3.2.1.21
   cellobiose + H2O => 2 D-glucose  (cytosol)
   Genes: IGE_RS09835

7. beta-glucosidase (methyl-alpha-D-glucoside), EC 3.2.1.21
   H2O + alpha-Methyl-D-glucoside <=> D-glucose + methanol  (cytosol)
   Genes: IGE_RS09835

8. beta-glucosidase, EC 3.2.1.21
   H2O + beta-Methylglucoside <=> D-glucose + methanol  (cytosol)
   Genes: IGE_RS09835

9. Sucrose:sucrose 1F-beta-D-fructosyltransferase
   2 Sucrose <=> 1F-beta-D-Fructosylsucrose + D-glucose  (cytosol)
   Genes: WP_000150177.1 or IGE_RS05260 or WP_000658372.1 or IGE_RS24775

10. Maltodextrin glucosidase (dextrin), EC 3.2.1.20
   Dextrin + 5 H2O => 6 D-glucose  (cytosol)
   Genes: WP_000415172.1 or IGE_RS08555 or WP_001044701.1

11. glycogen synthase (ADPGlc), EC 2.4.1.21
   ADP alpha-D-glucoside(2-) => ADP + Glycogen + H+  (cytosol)
   Genes: IGE_RS04340

12. glycogen phosphorylase
   Glycogen + phosphate => D-Glucose 1-phosphate  (cytosol)
   Genes: IGE_RS04345 or WP_000494105.1

13. 3 phospho D glyceroyl phosphate alpha D glucose 1 phosphate 6 phosphotransferase
   3-Phospho-D-glyceroyl phosphate + D-Glucose 1-phosphate => 3-Phospho-D-glycerate + Alpha-D-Glucose 1,6-bisphosphate  (cytosol)
   Genes: IGE_RS05720

14. Glucose-1-phosphate cytidylyltransferase (EC 2.7.7.33)
   CTP + D-Glucose 1-phosphate + H+ <=> CDPglucose + Diphosphate  (cytosol)
   Genes: IGE_RS11070 or IGE_RS11820 or WP_000864429.1 or WP_000648801.1

15. D Glucose 1 phosphate D glucose 1 phosphate 6 phosphotransferase irreversible
   2 D-Glucose 1-phosphate + H+ => Alpha-D-Glucose 1,6-bisphosphate + D-glucose  (cytosol)
   Genes: WP_001227512.1

16. Isomaltose 6-alpha-D-glucanohydrolase, EC 3.2.1.10
   H2O + Isomaltose, Brachiose => 2 D-glucose  (cytosol)
   Genes: WP_001044701.1 or IGE_RS08555 or WP_000415172.1

17. Maltodextrin glucosidase (maltoheptaose), EC 3.2.1.1
   H2O + maltoheptaose => D-glucose + Maltohexaose  (cytosol)
   Genes: WP_000415172.1 or IGE_RS08555 or WP_001044701.1

18. Maltodextrin glucosidase (maltohexaose), EC 3.2.1.1
   H2O + Maltohexaose => D-glucose + maltopentaose  (cytosol)
   Genes: WP_000415172.1 or IGE_RS08555 or WP_001044701.1

19. Maltodextrin glucosidase (maltopentaose), EC 3.2.1.1
   H2O + maltopentaose => D-glucose + Maltotetraose  (cytosol)
   Genes: WP_000415172.1 or IGE_RS08555 or WP_001044701.1

20. Maltodextrin glucosidase (maltotetraose), EC 3.2.1.1
   H2O + Maltotetraose => D-glucose + maltotriose  (cytosol)
   Genes: WP_001044701.1 or WP_000415172.1 or IGE_RS08555

21. Maltodextrin Glucosidase (Maltotriose), EC 3.2.1.20
   H2O + maltotriose => D-glucose + Maltose  (cytosol)
   Genes: WP_001044701.1 or WP_000415172.1 or IGE_RS08555

22. Alpha-Glucosidase, EC 3.2.1.20
   H2O + Maltose => 2 D-glucose  (cytosol)
   Genes: (IGE_RS08555 or WP_000415172.1 or WP_001044701.1) or IGE_RS25680

23. maltose O-acetyltransferase, EC 2.3.1.79
   Acetyl-CoA + Maltose <=> Acetyl-maltose + CoA  (cytosol)
   Genes: (WP_000845631.1 or IGE_RS11920 or IGE_RS05410 or WP_002026426.1) or IGE_RS15755

24. trehalose-6-phosphate hydrolase, EC 3.2.1.93
   H2O + alpha,alpha-Trehalose 6-phosphate => D-Glucose 6-phosphate + D-glucose  (cytosol)
   Genes: IGE_RS24610

Genes: IGE_RS09835, WP_000415172.1, IGE_RS08555, WP_001044701.1, IGE_RS05720, IGE_RS11070, IGE_RS11820, WP_000864429.1, WP_000648801.1, WP_001227512.1, IGE_RS04345, WP_000494105.1, IGE_RS04340, IGE_RS25680, WP_000845631.1, IGE_RS11920, IGE_RS05410, WP_002026426.1, IGE_RS15755, WP_000150177.1, IGE_RS05260, WP_000658372.1, IGE_RS24775, IGE_RS24610